Folate metabolism in Acinetobacter baumannii Naval 17
Subsystem of AGORA2 Acinetobacter baumannii Naval 17, a genome-scale metabolic model of Acinetobacter baumannii Naval 17, version 2.01. It holds 24 reactions and 20 genes.

reaction | equation | compartment | EC | gene rule | PMID
ADCS: 4-amino-4-deoxychorismate synthase | chorismate + L-glutamine => 4-amino-4-deoxychorismate + L-glutamate | cytosol | 2.6.1.85 | 903896.3.1868_22.peg or 903896.3.389_21.peg | -
ADCL: 4-aminobenzoate synthase | 4-amino-4-deoxychorismate => 4-Aminobenzoate + H+ + Pyruvate | cytosol | 4.1.3.38 | 903896.3.135.peg | -
DHPS: dihydropteroate synthase | 2-Amino-4-hydroxy-6-hydroxymethyl-7,8-dihydropteridine + 4-Aminobenzoate => Dihydropteroate + H2O | cytosol | 2.5.1.15 | ACINNAV7_RS04975 | -
DHFS: dihydrofolate synthase | ATP + Dihydropteroate + L-glutamate => ADP + 7,8-Dihydrofolate + H+ + phosphate | cytosol | 6.3.2.12 | 903896.3.621_11_19.peg | -
DHFOR2: dihydrofolate reductase | 7,8-Dihydrofolate + NADP+ <=> Folate + NADPH | cytosol | 1.5.1.3 | ACINNAV7_RS13245 | -
DHFR: Dihydrofolate Reductase | 7,8-Dihydrofolate + H+ + NADPH <=> NADP+ + 5,6,7,8-Tetrahydrofolate | cytosol | 1.5.1.3 | 903896.3.1694_12.peg | -
FPGS_tm: TetrahydrofolateL-glutamate gamma-ligase (ADP-forming) | ATP + L-glutamate + 5,6,7,8-Tetrahydrofolate => ADP + H+ + phosphate + Tetrahydrofolyl-[Glu](2) | cytosol | 6.3.2.17 | 903896.3.621_11_19.peg | -
FOLD3: dihydropteroate synthase | 2-Amino-4-hydroxy-6-hydroxymethyl-7,8-dihydropteridine diphosphate + 4-Aminobenzoate => Dihydropteroate + Diphosphate | cytosol | 2.5.1.15 | 903896.3.17.peg | -
FPGS7: Folylpolyglutamate Synthetase (10Fthf) | 10-Formyltetrahydrofolate + ATP + 4 L-glutamate => 10-formyltetrahydrofolate-[Glu](5) + ADP + 3 H2O + H+ + phosphate | cytosol | 6.3.2.17 | ACINNAV7_RS07855 and ACINNAV7_RS07855 | -
AKP1: alkaline phosphatase (Dihydroneopterin) | 7,8-dihydroneopterin 3-triphosphate(4-) + 3 H2O => Dihydroneopterin + 2 H+ + 3 phosphate | cytosol | 3.1.3.1 | ACINNAV7_RS13275 | -
DHNPA: dihydroneopterin aldolase | Dihydroneopterin => 2-Amino-4-hydroxy-6-hydroxymethyl-7,8-dihydropteridine + glycolaldehyde | cytosol | 4.1.2.25 | 903896.3.2702_7.peg | -
HPPK: 2-amino-4-hydroxy-6-hydroxymethyldihydropteridine diphosphokinase | 2-Amino-4-hydroxy-6-hydroxymethyl-7,8-dihydropteridine + ATP => 2-Amino-4-hydroxy-6-hydroxymethyl-7,8-dihydropteridine diphosphate + AMP + H+ | cytosol | 2.7.6.3 | 903896.3.1819.peg or 903896.3.2701.peg | -
DAPMDH: Meso-diaminopimelate D-dehydrogenase | meso-2,6-Diaminoheptanedioate + H2O + NADP+ <=> H+ + L-2-Amino-6-oxopimelate + NADPH + Ammonium | cytosol | 1.4.1.16 | 903896.3.64.peg | -
DNTPPA: Dihydroneopterin triphosphate pyrophosphatase | 7,8-dihydroneopterin 3-triphosphate(4-) + H2O => Dihydroneopterin monophosphate + H+ + Diphosphate | cytosol | 3.6.1.- | - | -
DNMPPA: Dihydroneopterin monophosphate dephosphorylase | Dihydroneopterin monophosphate + H2O => Dihydroneopterin + phosphate | cytosol | 3.6.1.- | - | -
FTHFCL: 5-Formethyltetrahydrofolate Cyclo-Ligase | 5-formyltetrahydrofolate(2-) + ATP => ADP + 5,10-Methenyltetrahydrofolate + phosphate | cytosol | 6.3.3.2 | ACINNAV7_RS15995 | -
MTHFC: Methenyltetrahydrofolate Cyclohydrolase | H2O + 5,10-Methenyltetrahydrofolate <=> 10-Formyltetrahydrofolate + H+ | cytosol | 3.5.4.9 | ACINNAV7_RS05010 and ACINNAV7_RS05010 | -
FTHFD: formyltetrahydrofolate deformylase | 10-Formyltetrahydrofolate + H2O => Formate + H+ + 5,6,7,8-Tetrahydrofolate | cytosol | 3.5.1.10 | ACINNAV7_RS13215 | -
MTHFD: Methylenetetrahydrofolate Dehydrogenase (NADP) | 5,10-Methylenetetrahydrofolate + NADP+ <=> 5,10-Methenyltetrahydrofolate + NADPH | cytosol | 1.5.1.5 | ACINNAV7_RS05010 and ACINNAV7_RS05010 | -
METFR: methylenetetrahydrofolate reductase NADPH2 | 5-Methyltetrahydrofolate + NADP+ <=> 2 H+ + 5,10-Methylenetetrahydrofolate + NADPH | cytosol | 1.5.1.20 | ACINNAV7_RS19050 or ACINNAV7_RS16460 | -
r0120: GTP 7, 8-8, 9-Dihydrolase | GTP + H2O => Formamidopyrimidine nucleoside triphosphate | cytosol | 3.5.4.16 | ACINNAV7_RS06730 | -
r0775: Formamidopyrimidine Nucleoside Triphosphate 7, 8-8, 9-Dihydrolase | Formamidopyrimidine nucleoside triphosphate + H2O => 2,5-Diaminopyrimidine nucleoside triphosphate + Formate + H+ | cytosol | 3.5.4.16 | ACINNAV7_RS06730 | -
r0777: GTP 7, 8-8, 9-Dihydrolase | 2,5-Diaminopyrimidine nucleoside triphosphate => 2,5-Diamino-6-(5-triphosphoryl-3,4-trihydroxy-2-oxopentyl)- amino-4-oxopyrimidine | cytosol | 3.5.4.16 | ACINNAV7_RS06730 | -
r0708: 2-Amino-4-Hydroxy-6- (Erythro-1, 2, 3-Trihydroxypropyl) Dihydropteridine Triphosphate 7, 8-8, 9-Dihydrolase | 7,8-dihydroneopterin 3-triphosphate(4-) + H2O => 2,5-Diamino-6-(5-triphosphoryl-3,4-trihydroxy-2-oxopentyl)- amino-4-oxopyrimidine | cytosol | 3.5.4.16 | ACINNAV7_RS06730 | -

Genes: 903896.3.135.peg, 903896.3.1868_22.peg, 903896.3.389_21.peg, ACINNAV7_RS13275, 903896.3.64.peg, ACINNAV7_RS13245, 903896.3.1694_12.peg, 903896.3.621_11_19.peg, 903896.3.2702_7.peg, ACINNAV7_RS04975, 903896.3.17.peg, ACINNAV7_RS07855, ACINNAV7_RS15995, ACINNAV7_RS13215, 903896.3.1819.peg, 903896.3.2701.peg, ACINNAV7_RS19050, ACINNAV7_RS16460, ACINNAV7_RS05010, ACINNAV7_RS06730